Pyruvate metabolism in Alistipes indistinctus YIT 12060
Subsystem of AGORA 1.03 Alistipes indistinctus YIT 12060, a genome-scale metabolic model of Alistipes indistinctus YIT 12060. It holds 12 reactions and 13 genes.

1. aldehyde dehydrogenase (aminoacetaldehyde, nad[c])
   Aminoacetaldehyde + H2O + NAD+ <=> Glycine + 2 H+ + NADH  (cytosol)
   Genes: g.27472.CDS.1939

2. Acetyl-CoA:carbon-dioxide ligase (ADP-forming)
   Acetyl-CoA + Carboxybiotin-carboxyl-carrier protein => Holocarboxylase (biotin covalent bound to Lys residue of apoC) + Malonyl-CoA  (cytosol)
   Genes: (g.27472.CDS.1275 or g.27472.CDS.2180) and (g.27472.CDS.2180 or g.27472.CDS.1275)

3. alcohol dehydrogenase (glycerol), EC 1.1.1.21, 1.1.1.72
   D-Glyceraldehyde + H+ + NADH <=> Glycerol + NAD+  (cytosol)
   Genes: g.27472.CDS.1544

4. Hydroxyacylglutathione Hydrolase, EC 3.1.2.6
   H2O + (R)-S-lactoylglutathionate(1-) => Reduced glutathione + H+ + (R)-lactate  (cytosol)
   Genes: g.27472.CDS.2252

5. S lactate acetaldehyde lyase formate forming, irreversible
   (S)-lactate => acetaldehyde + Formate  (cytosol)
   Genes: g.27472.CDS.924

6. Lactaldehyde reductase (glycolaldehyde)
   glycolaldehyde + H+ + NADH <=> 1,2-Ethanediol + NAD+  (cytosol)
   Genes: g.27472.CDS.1457

7. Malic Enzyme (NADP), EC 1.1.1.40
   (S)-malate(2-) + NADP+ => CO2 + NADPH + pyruvate  (cytosol)
   Genes: g.27472.CDS.1862

8. Pyruvate-flavodoxin oxidoreductase (EC 1.2.7.-)
   Acetyl-CoA + CO2 + Reduced ferredoxin <=> CoA + Oxidized ferredoxin + H+ + pyruvate  (cytosol)
   Genes: g.27472.CDS.243

9. pyruvate oxidase
   H2O + pyruvate + Ubiquinone-8 => acetate + CO2 + Ubiquinol-8  (cytosol)
   Genes: g.27472.CDS.1919

10. acetate kinase, EC 2.7.2.1, 2.7.2.15
   acetate + ATP <=> Acetyl phosphate + ADP  (cytosol)
   Genes: g.27472.CDS.2321

11. phosphotransacetylase, EC 2.3.1.8
   Acetyl-CoA + phosphate <=> Acetyl phosphate + CoA  (cytosol)
   Genes: g.27472.CDS.2398

12. Methylglyoxal Synthase, EC 4.2.3.3
   Dihydroxyacetone phosphate => methylglyoxal + phosphate  (cytosol)
   Genes: g.27472.CDS.706